Biosynthesis of various plant secondary metabolites - Burkholderia pseudomallei MSHR520
KEGG pathway bpsd00999
Organism: Burkholderia pseudomallei MSHR520 (Prokaryotes > Bacteria > Betaproteobacteria > Burkholderia)
Projected from a reference pathway through KEGG orthologs, so not all of it need apply to this organism.
Class: Metabolism > Biosynthesis of other secondary metabolites

## Reactions
- L-Methionine => S-Adenosyl-L-methionine. Orthophosphate + Diphosphate + S-Adenosyl-L-methionine <=> ATP + L-Methionine + H2O (R00177, EC 2.5.1.6). Catalysed by S-adenosylmethionine synthetase: metK (BBX_169).
- cis-beta-D-Glucosyl-2-hydroxycinnamate => cis-2-Hydroxycinnamate. cis-beta-D-Glucosyl-2-hydroxycinnamate + H2O <=> cis-2-Hydroxycinnamate + D-Glucose (R04998, EC 3.2.1.21). Catalysed by beta-glucosidase: BBX_4175.
- 3-Dehydroshikimate => 3,5-Dehydroshikimate. 3-Dehydroshikimate + NADP+ <=> 3,5-Dehydroshikimate + NADPH + H+ (R12885, EC 1.1.1.25). Catalysed by shikimate dehydrogenase: aroE (BBX_861).
